One subsystem of Reduced_model_CF_ZeLa_P2_Bio147 (LewisLabUCSD/iCHO3K), a genome-scale metabolic model of an organism or community that the file does not name: 5 reactions and 5 genes.

- h2o + flavin adenine dinucleotide oxidized -> 2 proton + fmn c17h19n4o9p + amp c10h12n5o7p in the extracellular space. FAD diphosphatase (EC 3.6.1.18, 3.6.1.9), encoded by Enpp1.
- 4 proton + o2 + 4 iron (fe2+) -> 2 h2o + 4 iron (fe3+) in the cytosol. Ferroxidase (EC 1.16.3.1), encoded by Heph.
- h2o + fmn c17h19n4o9p -> phosphate + riboflavin c17h20n4o6 in the cytosol. acid phosphatase (FMN) (EC 3.1.3.102, 3.1.3.2), encoded by Acp1.
- atp c10h12n5o13p3 + riboflavin c17h20n4o6 -> proton + adp c10h12n5o10p2 + fmn c17h19n4o9p in the cytosol. riboflavin kinase (EC 2.7.1.26), encoded by Rfk.
- atp c10h12n5o13p3 + proton + fmn c17h19n4o9p -> diphosphate + flavin adenine dinucleotide oxidized in the cytosol. FMN adenylyltransferase (EC 2.7.7.2), encoded by Flad1.

Subsystem: VITAMIN B2 METABOLISM